L-glutamine biosynthesis I in Enterobacter hormaechei
Subsystem of Enterobacter-Hormaechei (paromita98/RECONSTRUCTION-OF-GENOME-SCALE-METABOLIC-MODEL), a genome-scale metabolic model of Enterobacter hormaechei. It holds 3 reactions and 1 gene.

- NH3 + ATP + L-Glutamate => Phosphate + H+ + ADP + L-Glutamine in the cytosol. L-Glutamate:ammonia ligase (ADP-forming) (EC 6.3.1.2), encoded by NZ_CP035385_1_4784735_4786123. KEGG R00253; MetaNetX MNXR100024.
- NH3 + ATP + Undecaprenyl-diphospho-N-acetylmuramoyl-(N-acetylglucosamine)-L-alanyl-D-glutamyl-L-lysyl-D-alanyl-D-alanine => Phosphate + H+ + ADP + Undecaprenyl-diphospho-N-acetylmuramoyl-(N-acetylglucosamine)-L-alanyl-D-glutaminyl-L-lysyl-D-alanyl-D-alanine in the cytosol. glutamine synthetase, putative (EC 6.3.1.2), encoded by NZ_CP035385_1_4784735_4786123.
- NH3 + ATP + Undecaprenyl-diphospho-N-acetylmuramoyl--N-acetylglucosamine-L-ala-D-glu-meso-2-6-diaminopimeloyl-D-ala-D-ala => Phosphate + H+ + ADP + Undecaprenyl-diphospho-N-acetylmuramoyl-(N-acetylglucosamine)-L-alanyl-D-glutaminyl-meso-2,6-diaminopimeloyl-D-alanyl-D-alanine in the cytosol. glutamine synthetase, putative (EC 6.3.1.2), encoded by NZ_CP035385_1_4784735_4786123.